Model Exported from COBRA Toolbox (jensenlab/BacterAI): Glycerolipid metabolism
Organism: an organism or community that the file does not name
4 reactions and 4 genes.
The model file names no subsystems; reactions are grouped by the subsystem or pathway that their identifiers have in BiGG, VMH, KEGG or MetaCyc, so a group may be only a fragment of its pathway.

1. Glycerol:NAD+ oxidoreductase (R01034), EC 1.1.1.6
   NAD + Glycerol <=> NADH + H+ + Glycerone  (cytosol)
   Genes: SGO_1786

2. ATP:glycerol 3-phosphotransferase (R00847), EC 2.7.1.30
   ATP + Glycerol => ADP + H+ + Glycerol-3-phosphate  (cytosol)
   Genes: SGO_0632

3. ATP:1,2-diacylglycerol 3-phosphotransferase (R02240), EC 2.7.1.107
   ATP + 1,2-Diacyl-sn-glycerol => ADP + 1,2-diacyl-sn-glycerol 3-phosphate  (cytosol)
   Genes: SGO_1389

4. 1,2-Diacyl-sn-glycerol 3-phosphate phosphohydrolase (R02239), EC 3.1.3.4
   H2O + 1,2-diacyl-sn-glycerol 3-phosphate => Phosphate + H+ + 1,2-Diacyl-sn-glycerol  (cytosol)
   Genes: SGO_Gap13

Genes: SGO_1786, SGO_1389, SGO_Gap13, SGO_0632